One subsystem of BL7 (wtscott31/megasphaera-mjr8396c-gem), a genome-scale metabolic model of an organism or community that the file does not name: 3 reactions and 3 genes.

reaction | equation | compartment | EC | gene rule | PMID
glycolaldehyde:NAD+ oxidoreductase | H2O + NAD + Glycolaldehyde <-> 2 H+ + NADH + Glycolate | cytosol | 1.2.1.21 | APHX01000023_1_130 or APHX01000023_1_75 | -
L-Fuculose-1-phosphate lactaldehyde-lyase | L-Fuculose1-phosphate <-> Glycerone-phosphate + L-Lactaldehyde | cytosol | 4.1.2.17 | APHX01000086_1_10 | -
(S)-lactaldehyde:NAD+ oxidoreductase | H2O + NAD + L-Lactaldehyde -> 2 H+ + L-Lactate + NADH | cytosol | 1.2.1.21 | APHX01000023_1_130 or APHX01000023_1_75 | -

Subsystem: D-arabinose degradation I